AGORA2 Enterococcus faecium 7430166 3: Cholesterol metabolism
Organism: Enterococcus faecium 7430166 3
4 reactions and 4 genes.

1. Dimethylallyltranstransferase (DMATT), EC 2.5.1.1
   Dimethylallyl diphosphate + Isopentenyl diphosphate -> Geranyl diphosphate + Diphosphate  (cytosol)
   Genes: unknown genes and SEO_RS07595

2. Geranyltranstransferase (GRTT), EC 2.5.1.10
   Geranyl diphosphate + Isopentenyl diphosphate -> Farnesyl diphosphate + Diphosphate  (cytosol)
   Genes: SEO_RS07595 and unknown genes

3. Farnesyltranstransferase (FRTT), EC 2.5.1.29
   Farnesyl diphosphate + Isopentenyl diphosphate -> 2-trans,6-trans,10-trans-geranylgeranyl diphosphate(3-) + Diphosphate  (cytosol)
   Genes: SEO_RS15585 or SEO_RS15590

4. Farnesyltranstransferase (Trans, Trans, Cis-Geranylgeranyl Diphosphate-Generating) (FT), EC 2.5.1.-
   Farnesyl diphosphate + Isopentenyl diphosphate -> Diphosphate + trans,trans,cis-Geranylgeranyl diphosphate  (cytosol)
   Genes: SEO_RS08950

Genes: SEO_RS07595, SEO_RS15585, SEO_RS15590, SEO_RS08950